# Sulfur Metabolism (SMP0425295)

Organism: Ureibacillus thermosphaericus str. Thermo-BF
Category: Metabolite Pathway / Metabolic
Propagated by homology from SMP0000939

## Summary
The sulfur metabolism pathway starts in three possible ways. The first is the uptake of sulfate through an active transport reaction via a sulfate transport system containing an ATP-binding protein which hydrolyses ATP. Sulfate is converted by the sulfate adenylyltransferase enzymatic complex to adenosine phosphosulfate through the addition of adenine from a molecule of ATP, along with one phosphate group. Adenosine phosphosulfate is further converted to phoaphoadenosine phosphosulfate through an ATP hydrolysis and dehydrogenation reaction by the adenylyl-sulfate kinase. Phoaphoadenosine phosphosulfate is finally dehydrogenated and converted to sulfite by phosphoadenosine phosphosulfate reductase. This reaction requires magnesium, and adenosine 3',5'-diphosphate is the bi-product. A thioredoxin is also oxidized. Sulfite can also be produced from the dehydrogenation of cyanide along with the conversion of thiosulfate to thiocyanate by the thiosulfate sulfurtransferase enzymatic complex. Sulfite next undergoes a series of reactions that lead to the production of pyruvic acid, which is a precursor for pathways such as gluconeogenesis. The first reaction in this series is the conversion of sulfite to hydrogen sulfide through hygrogenation and the deoxygenation of sulfite to form a water molecule. The reaction is catalyzed by the sulfite reductase [NADPH] flavoprotein alpha and beta components. Siroheme, 4Fe-4S, flavin mononucleotide, and FAD function as cofactors or prosthetic groups. Hydrogen sulfide next undergoes dehydrogenation in a reversible reaction to form L-Cysteine and acetic acid, via the cysteine synthase complex and the coenzyme pyridoxal 5'-phosphate. L-Cysteine is dehydrogenated and converted to 2-aminoacrylic acid (a bronsted acid) and hydrogen sulfide(which may be reused) by a larger enzymatic complex composed of cysteine synthase A/B, protein malY, cystathionine-β-lyase, and tryptophanase, along with the coenzyme pyridoxal 5'-phosphate. 2-aminoacrylic acid isomerizes to 2-iminopropanoate, which along with a water molecule and a hydrogen ion is lastly converted to pyruvic acid and ammonium in a spontaneous fashion. The second possible initial starting point for sulfur metabolism is the import of taurine(an alternate sulfur source) into the cytoplasm via the taurine ABC transporter complex. Taurine, oxoglutaric acid, and oxygen are converted to sulfite by the alpha-ketoglutarate-dependent taurine dioxygenase. Carbon dioxide, succinic acid, and aminoacetaldehyde are bi-products of this reaction. Sulfite next enters pyruvic acid synthesis as already described. The third variant of sulfur metabolism starts with the import of an alkyl sulfate into the cytoplasm via an aliphatic sulfonate ABC transporter complex which hydrolyses ATP. The alkyl sulfate is dehydrogenated and along with oxygen is converted to sulfite and an aldehyde by the FMNH2-dependent alkanesulfonate monooxygenase enzyme. Water and flavin mononucleotide(which is used in a subsequent reaction as a prosthetic group) are also produced. Sulfite is next converted to pyruvic acid by the process already described.